One subsystem of AGORA2 Streptococcus mutans TCI 78, a genome-scale metabolic model of Streptococcus mutans TCI 78, version 2.01: 12 reactions and 20 genes.

- N-acetyl-D-glucosamine + ATP -> N-acetyl-D-glucosamine 6-phosphate(2-) + ADP + H+ in the cytosol. N-Acetylglucosamine Kinase (EC 2.7.1.59), no gene assigned.
- N-acetyl-D-glucosamine 6-phosphate(2-) <-> N-Acetyl-D-glucosamine 1-phosphate in the cytosol. Phosphoacetylglucosamine Mutase (EC 5.4.2.3), encoded by K5C_RS0105585 or WP_002263210.1.
- N-Acetyl-D-glucosamine 1-phosphate + H+ + UTP -> Diphosphate + UDP-N-acetyl-alpha-D-glucosamine(2-) in the cytosol. UDP-N-Acetylglucosamine Diphosphorylase (EC 2.7.7.23), encoded by (K5C_RS0107340 and K5C_RS0107340) or (I6L88_RS02030 or K5C_RS0106905).
- UDP-N-acetyl-alpha-D-glucosamine(2-) <-> UDP-N-acetyl-D-mannosamine in the cytosol. UDP-N-acetylglucosamine 2-epimerase (EC 5.1.3.14), encoded by K5C_RS0106450 or wecB.
- UDP-N-acetyl-D-mannosamine + Undecaprenyl diphospho N-acetyl-glucosamine <-> N-Acetyl-beta-D-mannosaminyl-1,4-N-acetyl-D- glucosaminyldiphosphoundecaprenol + H+ + UDP in the cytosol. beta-1,4-N-acetylmannosaminyltransferase (EC 2.4.1.187), no gene assigned.
- H2O + UDP-N-acetyl-alpha-D-glucosamine(2-) <-> N-acetyl-D-mannosamine + H+ + UDP in the cytosol. UDP-N-acetyl-D-glucosamine 2-epimerase (Hydrolysis) (EC 3.2.1.183, 5.1.3.14, 5.1.3.7), encoded by wecB or K5C_RS0106450.
- UDP-N-acetyl-alpha-D-glucosamine(2-) <-> UDP-N-acetyl-D-galactosamine(2-) in the cytosol. UDP-N-Acetylglucosamine 4-Epimerase (EC 5.1.3.7), encoded by K5C_RS0104000 or WP_002262881.1 or K5C_RS0109215.
- Phosphoenolpyruvate + UDP-N-acetyl-alpha-D-glucosamine(2-) <-> phosphate + UDP-N-acetyl-3-O-(1-carboxyvinyl)-D-glucosamine in the cytosol. UDP-N-acetylglucosamine 1-carboxyvinyltransferase (EC 2.5.1.7), encoded by K5C_RS0107055 or WP_002266964.1 or murA or K5C_RS0106840.
- N-acetyl-D-glucosamine 6-phosphate(2-) + H2O -> Acetate + D-Glucosamine 6-phosphate in the cytosol. N-Acetylglucosamine-6-Phosphate Deacetylase (EC 3.5.1.25), encoded by WP_019312492.1 or K5C_RS0101960.
- D-Glucosamine 6-phosphate + H2O -> D-Fructose 6-phosphate + Ammonium in the cytosol. Glucosamine-6-Phosphate Deaminase (EC 3.5.99.6), encoded by nagB or K5C_RS0102865.
- D-Fructose 6-phosphate + L-glutamine -> D-Glucosamine 6-phosphate + L-glutamate in the cytosol. Glutamine-Fructose-6-Phosphate Transaminase (EC 2.6.1.16), encoded by K5C_RS0105375 or K5C_RS0108175.
- UDP-glucosamine <-> UDP-galactosamine in the cytosol. UDPglucosamine 4-epimerase, encoded by K5C_RS0104000 or WP_002262881.1 or K5C_RS0109215.

Subsystem: Aminosugar metabolism